One subsystem of burmodel (karthik1290/Metrec), a genome-scale metabolic model of an organism or community that the file does not name: 959 reactions and 1026 genes (part 5 of 5).

- H2O + 4-Guanidinobutanamide -> NH3 + 4-Guanidinobutanoate in the cytoplasm or cytosol. 4-Guanidinobutanamide amidohydrolase (EC 3.5.1.4), encoded by (BCAL0148) or (BCAM0538) or (BCAM0641) or (BCAM1315) or (BCAM1828).
- 4 H+ + H2O + GTP -> Formamidopyrimidine nucleoside triphosphate in the cytoplasm or cytosol. GTP 7,8-8,9-dihydrolase (EC 3.5.4.16), encoded by BCAM0055.
- H2O + Formamidopyrimidine nucleoside triphosphate -> H+ + Formate + 2,5-Diaminopyrimidine nucleoside triphosphate in the cytoplasm or cytosol. Formamidopyrimidine nucleoside triphosphate 7,8-8,9-dihydrolase (EC 3.5.4.16), encoded by BCAM0055.
- 2,5-Diaminopyrimidine nucleoside triphosphate -> 2,5-Diamino-6-(5'-triphosphoryl-3',4'-trihydroxy-2'-oxopentyl)-amino-4-oxopyrimidine in the cytoplasm or cytosol. GTP 7,8-8,9-dihydrolase (EC 3.5.4.16), encoded by BCAM0055.
- 2,5-Diamino-6-(5'-triphosphoryl-3',4'-trihydroxy-2'-oxopentyl)-amino-4-oxopyrimidine -> 3 H+ + H2O + 2-Amino-4-hydroxy-6-(erythro-1,2,3-trihydroxypropyl)dihydropteridine triphosphate in the cytoplasm or cytosol. 2-Amino-4-hydroxy-6-(erythro-1,2,3-trihydroxypropyl)dihydropteridine triphosphate 7,8-8,9-dihydrolase (R) (EC 3.5.4.16), encoded by BCAM0055.
- 3 H2O + 2-Amino-4-hydroxy-6-(erythro-1,2,3-trihydroxypropyl)dihydropteridine triphosphate -> H+ + 3 Orthophosphate + Dihydroneopterin phosphate in the cytoplasm or cytosol. Phosphomonoesterase (EC 3.1.3.1), encoded by BCAM0389.
- H2O + Dihydroneopterin phosphate -> Orthophosphate + 2-Amino-4-hydroxy-6-(D-erythro-1,2,3-trihydroxypropyl)-7,8-dihydropteridine in the cytoplasm or cytosol. Dihydroneopterin phosphate hydrolysis (EC 3.6.1.-), encoded by BCAL3437.
- 2-Amino-4-hydroxy-6-(D-erythro-1,2,3-trihydroxypropyl)-7,8-dihydropteridine -> H+ + Glycolaldehyde + 2-Amino-4-hydroxy-6-hydroxymethyl-7,8-dihydropteridine in the cytoplasm or cytosol. 2-Amino-4-hydroxy-6-(D-erythro-1,2,3-trihydroxypropyl)-7,8-dihydropteridine glycolaldehyde-lyase (EC 4.1.2.25), encoded by (BCAM2387) or (BCAL0614).
- ATP + 2-Amino-4-hydroxy-6-hydroxymethyl-7,8-dihydropteridine -> H+ + AMP + 2-Amino-7,8-dihydro-4-hydroxy-6-(diphosphooxymethyl)pteridine in the cytoplasm or cytosol. ATP:2-amino-4-hydroxy-6-hydroxymethyl-7,8-dihydropteridine6'-pyrophosphotransferase (EC 2.7.6.3), encoded by BCAL3265.
- ATP + N-((R)-Pantothenoyl)-L-cysteine -> 2 H+ + ADP + (R)-4'-Phosphopantothenoyl-L-cysteine in the cytoplasm or cytosol. ATP:pantothenate 4'-phosphotransferase (EC 2.7.1.33), encoded by BCAL0693.
- ATP [cytoplasm or cytosol] + H2O [cytoplasm or cytosol] + L-Leucine [extracellular or Extraorganism] -> H+ [cytoplasm or cytosol] + ADP [cytoplasm or cytosol] + Orthophosphate [cytoplasm or cytosol] + L-Leucine [cytoplasm or cytosol]. LEUabc, L-Leucine transport via ABC system, encoded by (BCAL0018 or BCAL0021 or BCAL1421 or BCAL2708 or BCAL3099 or BCAM0260 or BCAM2250 or BCAS0141) and (BCAM2248) and (BCAL0017 or BCAL0020 or BCAL0043 or BCAL0151 or BCAL1045 or BCAL2350 or BCAL2687 or BCAL3098 or CAM0178 or BCAM0264 or BCAM0508 or BCAM0610 or BCAM1219 or BCAM1311 or BCAM2251 or BCAS0140) and (BCAL0016 or BCAL0023 or BCAL1424 or BCAL2705 or BCAL3102 or BCAM0263 or BCAM0613 or BCAM2247 or BCAS0144) and (BCAL0019 or BCAL0022 or BCAL1422 or BCAL2707 or BCAL3100 or BCAM0261).
- ATP [cytoplasm or cytosol] + H2O [cytoplasm or cytosol] + L-Asparagine [extracellular or Extraorganism] -> H+ [cytoplasm or cytosol] + ADP [cytoplasm or cytosol] + Orthophosphate [cytoplasm or cytosol] + L-Asparagine [cytoplasm or cytosol]. L-asparagine transport via ABC system, encoded by (BCAM1668) or (BCAS0240).
- H+ + NADH + Ubiquinone-8 -> NAD+ + Ubiquinol-8 in the cytoplasm or cytosol. NADH dehydrogenase (EC 1.6.5.3), encoded by (BCAM0905) and (BCAS0623).
- 3 H+ + H2O + Phosphoribosyl-ATP -> Diphosphate + Phosphoribosyl-AMP in the cytoplasm or cytosol. Phosphoribosyl-ATP pyrophosphohydrolase (EC 3.6.1.31), encoded by BCAL0320.
- H2O + Phosphoribosyl-AMP -> 5-(5-Phospho-D-ribosylaminoformimino)-1-(5-phosphoribosyl)-imidazole-4-carboxamide + 4 H+ in the cytoplasm or cytosol. Phosphoribosyl-AMP 1,6-hydrolase (EC 3.5.4.19), encoded by BCAL0319.
- 5-(5-Phospho-D-ribosylaminoformimino)-1-(5-phosphoribosyl)-imidazole-4-carboxamide <-> N-(5'-Phospho-D-1'-ribulosylformimino)-5-amino-1-(5''-phospho-D-ribosyl)-4-imidazolecarboxamide in the cytoplasm or cytosol. N-(5'-Phospho-D-ribosylformimino)-5-amino-1-(5''-phospho-D-ribosyl)-4-imidazolecarboxamide ketol-isomerase (EC 5.3.1.16), encoded by BCAL0317.
- ATP [cytoplasm or cytosol] + H2O [cytoplasm or cytosol] + L-Glutamine [extracellular or Extraorganism] -> H+ [cytoplasm or cytosol] + ADP [cytoplasm or cytosol] + Orthophosphate [cytoplasm or cytosol] + L-Glutamine [cytoplasm or cytosol]. L-glutamine transport via ABC system, encoded by (BCAL1057 or BCAL2612 or BCAM0762) and (BCAL1056 or BCAL2611 or BCAM0761) and (BCAL1055 or BCAL2610 or BCAM0760) and (BCAL2609).
- NAD+ + NADPH -> NADH + NADP+ in the cytoplasm or cytosol. NAD transhydrogenase, encoded by (BCAL3325) and (BCAL3326) and (BCAL3327).
- ATP [cytoplasm or cytosol] + H2O [cytoplasm or cytosol] + Taurine [extracellular or Extraorganism] -> H+ [cytoplasm or cytosol] + ADP [cytoplasm or cytosol] + Orthophosphate [cytoplasm or cytosol] + Taurine [cytoplasm or cytosol]. taurine transport via ABC system, encoded by (BCAL0711) and (BCAL0712) and (BCAL0713).
- NADP+ + Reduced FMN -> H+ + NADPH + FMN in the cytoplasm or cytosol. FMNH2:NADP+ oxidoreductase (EC 1.5.1.29), encoded by (BCAM2415) or (BCAS0053).
- H2O + N-Succinyl-LL-2,6-diaminoheptanedioate -> Succinate + LL-2,6-Diaminoheptanedioate in the cytoplasm or cytosol. N-Succinyl-LL-2,6-diaminoheptanedioate amidohydrolase (EC 3.5.1.18), encoded by BCAL2103.
- LL-2,6-Diaminoheptanedioate <-> meso-2,6-Diaminoheptanedioate in the cytoplasm or cytosol. LL-2,6-Diaminoheptanedioate 2-epimerase (EC 5.1.1.7), encoded by (BCAM2747) or (BCAL0507).
- H+ + meso-2,6-Diaminoheptanedioate -> CO2 + L-Lysine in the cytoplasm or cytosol. meso-2,6-Diaminoheptanedioate carboxy-lyase (EC 4.1.1.20), encoded by (BCAM2076) or (BCAS0211).
- H2O + L-Formylkynurenine -> H+ + Formate + L-Kynurenine in the cytoplasm or cytosol. N-Formyl-L-kynurenine amidohydrolase (EC 3.5.1.9), encoded by BCAL2790.
- 2 Orthophosphate [cytoplasm or cytosol] + D-Glucose 6-phosphate [extracellular or Extraorganism] -> D-Glucose 6-phosphate [cytoplasm or cytosol] + 2 Orthophosphate [extracellular or Extraorganism]. Glucose-6-phosphate transport via phosphate antiport, encoded by BCAM0567.
- 3-Hydroxypropionyl-CoA -> H2O + Propenoyl-CoA in the cytoplasm or cytosol. 3-Hydroxypropionyl-CoA hydro-lyase (EC 4.2.1.17), encoded by (BCAL0406) or (BCAL0409) or (BCAL0687) or (BCAL0887) or (BCAL1617) or (BCAL1979) or (BCAL2322) or (BCAM0581) or (BCAM1203) or (BCAM1632) or (BCAM1634) or (BCAM1710) or (BCAM2191) or (BCAM2192) or (BCAM2431) or (BCAM2693) or (BCAM2793).
- H2O + (R)-S-Lactoylglutathione -> H+ + Glutathione + (R)-Lactate in the cytoplasm or cytosol. S-(2-Hydroxyacyl)glutathione hydrolase (EC 3.1.2.6), encoded by BCAL1257.
- H2O + N2-Acetyl-L-ornithine -> L-Ornithine + Acetate in the cytoplasm or cytosol. N2-Acetyl-L-ornithine amidohydrolase (EC 3.5.1.16), encoded by BCAL2018.
- H2O + 3-Hydroxy-L-kynurenine -> L-Alanine + 3-Hydroxyanthranilate in the cytoplasm or cytosol. 3-Hydroxy-L-kynurenine hydrolase (EC 3.7.1.3), encoded by BCAL2791.
- Oxygen + 3-Hydroxyanthranilate -> 2-Amino-3-carboxymuconate semialdehyde in the cytoplasm or cytosol. 3-Hydroxyanthranilate:oxygen 3,4-oxidoreductase (decyclizing) (EC 1.13.11.6), encoded by BCAM2130.
- 2-Amino-3-carboxymuconate semialdehyde -> CO2 + 2-Aminomuconate semialdehyde in the cytoplasm or cytosol. 2-Amino-3-carboxymuconate semialdehyde carboxy-lyase (EC 4.1.1.45), encoded by BCAM2129.
- NAD+ + H2O + 2-Aminomuconate semialdehyde -> H+ + NADH + 2-Aminomuconate in the cytoplasm or cytosol. 2-Aminomuconate semialdehyde:NAD+ 6-oxidoreductase (EC 1.2.1.32), encoded by BCAM2132.
- H2O + 2-Aminomuconate -> NH3 + (Z)-5-Oxohex-2-enedioate in the cytoplasm or cytosol. 2-Aminomuconate aminohydrolase (EC 3.5.99.5), encoded by BCAM2131.
- (Z)-5-Oxohex-2-enedioate -> CO2 + 2-Hydroxy-2,4-pentadienoate in the cytoplasm or cytosol. 4-Oxalocrotonate carboxy-lyase (EC 4.1.1.77), encoded by BCAM2123.
- H2O + 2-Hydroxy-2,4-pentadienoate -> 4-Hydroxy-2-oxopentanoate in the cytoplasm or cytosol. 4-Hydroxy-2-oxopentanoate hydro-lyase (EC 4.2.1.80), encoded by BCAM2124.
- H+ + ATP + Nicotinamide D-ribonucleotide -> NAD+ + Diphosphate in the cytoplasm or cytosol. ATP:nicotinamide-nucleotide adenylyltransferase (EC 2.7.7.1), encoded by BCAL2391.
- H2O + N-Ribosylnicotinamide -> H+ + D-Ribose + Nicotinamide in the cytoplasm or cytosol. N-Ribosylnicotinamide ribohydrolase (EC 3.2.2.1), encoded by BCAM2461.
- H2O + Nicotinamide -> NH3 + Nicotinate in the cytoplasm or cytosol. Nicotinamide amidohydrolase (EC 3.5.1.19), encoded by BCAL1978.
- ATP + Cobinamide -> Adenosyl cobinamide + Triphosphate in the cytoplasm or cytosol. ATP:cobinamide Cobeta-adenosyltransferase (EC 2.5.1.17), encoded by (BCAL3286) or (BCAL1706).
- ATP + Adenosyl cobinamide -> H+ + ADP + Adenosyl cobinamide phosphate in the cytoplasm or cytosol. Adenosylcobinamide-phosphate guanylyltransferase (EC 2.7.7.62), encoded by BCAL2657.
- H+ [extracellular or Extraorganism] + Uridine [extracellular or Extraorganism] -> H+ [cytoplasm or cytosol] + Uridine [cytoplasm or cytosol]. URIt2r, Uridine transport in via proton symport, reversible, encoded by BCAS0730.
- ATP [cytoplasm or cytosol] + H2O [cytoplasm or cytosol] + Fe-enterobactin [extracellular or Extraorganism] -> H+ [cytoplasm or cytosol] + ADP [cytoplasm or cytosol] + Orthophosphate [cytoplasm or cytosol] + Fe-enterobactin [cytoplasm or cytosol]. Ferroxamine transport via ABC system, encoded by (BCAL1691) and (BCAL1692) and (BCAL1694).
- H2O + dGMP -> Orthophosphate + Deoxyguanosine in the cytoplasm or cytosol. 2'-Deoxyguanosine 5'-monophosphate phosphohydrolase (EC 3.1.3.5), encoded by (BCAL1895) or (BCAM0366).
- (S)-3-Hydroxy-3-methylglutaryl-CoA -> 5 H+ + Acetyl-CoA + Acetoacetate in the cytoplasm or cytosol. hydroxymethylglutaryl-CoA lyase (EC 4.1.3.4), encoded by (BCAL0631) or (BCAL1750) or (BCAM2661).
- Kievitone hydrate -> H2O + Kievitone in the cytoplasm or cytosol. Kievitone-hydrate hydro-lyase (EC 4.2.1.95), encoded by (BCAM0964) and (BCAS0023).
- 3 H2O + GTP -> 2 H+ + Diphosphate + Formate + 2,5-Diamino-6-hydroxy-4-(5'-phosphoribosylamino)-pyrimidine in the cytoplasm or cytosol. GTP cyclohydrolase II (25drapp) (EC 3.5.4.25), encoded by (BCAL3053) or (BCAM1524).
- H+ + H2O + 2,5-Diamino-6-hydroxy-4-(5'-phosphoribosylamino)-pyrimidine -> NH4+ + 5-Amino-6-(5'-phosphoribosylamino)uracil in the cytoplasm or cytosol. Diaminohydroxyphosphoribosylaminopryrimidine deaminase (EC 3.5.4.26), encoded by BCAL3050.
- H+ + NADPH + 5-Amino-6-(5'-phosphoribosylamino)uracil -> NADP+ + 5-Amino-6-(5'-phosphoribitylamino)uracil in the cytoplasm or cytosol. 5-Amino-6-(5-phosphoribitylamino)uracil:NADP+ 1'-oxidoreductase (R) (EC 1.1.1.193), encoded by BCAL3050.
- H2O + 5-Amino-6-(5'-phosphoribitylamino)uracil -> Orthophosphate + 4-(1-D-Ribitylamino)-5-amino-2,6-dihydroxypyrimidine in the cytoplasm or cytosol. Pyrimidine phosphatase (EC 2.7.11.5), encoded by BCAL0672.
- H2O + O-Phospho-L-serine -> Orthophosphate + L-Serine in the cytoplasm or cytosol. L-O-Phosphoserine phosphohydrolase (EC 3.1.3.3), encoded by BCAL1852.
- ATP [cytoplasm or cytosol] + H2O [cytoplasm or cytosol] + L-Arginine [extracellular or Extraorganism] -> H+ [cytoplasm or cytosol] + ADP [cytoplasm or cytosol] + Orthophosphate [cytoplasm or cytosol] + L-Arginine [cytoplasm or cytosol]. ARGabc, L-Arginine transport via ABC system, encoded by (BCAM0759 or BCAM2618 or BCAL0051 or BCAL1065 or BCAM0874) and (BCAL1056 or BCAL2611 or BCAM0761) and (BCAL1055 or BCAL2610 or BCAM0760) and (BCAL1057 or BCAL2612 or BCAM0762).
- NADPH + Ubiquinone-8 -> NADP+ + semiquinone-8 in the cytoplasm or cytosol. quinone oxidoreductase, encoded by BCAL2384.
- NAD+ + Reduced FMN -> H+ + NADH + FMN in the cytoplasm or cytosol. FMNH2:NAD+ oxidoreductase (EC 1.5.1.29), encoded by (BCAM2415) or (BCAS0053).
- ATP [cytoplasm or cytosol] + H2O [cytoplasm or cytosol] + Thiamin [extracellular or Extraorganism] -> H+ [cytoplasm or cytosol] + ADP [cytoplasm or cytosol] + Orthophosphate [cytoplasm or cytosol] + Thiamin [cytoplasm or cytosol]. thiamine transport via ABC system, encoded by (BCAM2496) and (BCAM2497) and (BCAM2498).
- ATP + Thiamin -> H+ + ADP + Thiamin monophosphate in the cytoplasm or cytosol. ATP:thiamine phosphotransferase (EC 2.7.1.89), no gene assigned.
- ATP [cytoplasm or cytosol] + H2O [cytoplasm or cytosol] + Copper [cytoplasm or cytosol] -> H+ [cytoplasm or cytosol] + ADP [cytoplasm or cytosol] + Orthophosphate [cytoplasm or cytosol] + Copper [extracellular or Extraorganism]. Copper export via ATPase, encoded by BCAM2683.
- NAD+ + Dihydrolipoamide -> H+ + NADH + Lipoamide in the cytoplasm or cytosol. 2-oxoglutarate dehydrogenase, lipoamidedehydrogenase component (EC 1.8.1.4), encoded by (BCAL1215) or (BCAL1517) or (BCAL2207).
- Lipoamide + 2-Oxoadipate -> CO2 + S-Glutaryldihydrolipoamide in the cytoplasm or cytosol. 2-Oxoadipate:lipoamde 2-oxidoreductase(decarboxylating andacceptor-succinylating) (EC 1.2.4.2), encoded by BCAL1515.
- H2O + IMP -> Orthophosphate + Inosine in the cytoplasm or cytosol. Inosine 5'-monophosphate phosphohydrolase (EC 3.1.3.5), encoded by (BCAL1895) or (BCAM0366).
- 2 H+ [extracellular or Extraorganism] + Succinate [extracellular or Extraorganism] -> 2 H+ [cytoplasm or cytosol] + Succinate [cytoplasm or cytosol]. SUCCt2 2, Succinate transport via proton symport (2 H), encoded by (BCAL0722) or (BCAL3381).
- H2O + L-Cystathionine -> Pyruvate + NH4+ + L-Homocysteine in the cytoplasm or cytosol. L-Cystathionine L-homocysteine-lyase (deaminating) (EC 4.4.1.8), encoded by (BCAL1853) or (BCAM0463).
- 8 H+ [cytoplasm or cytosol] + Oxygen [cytoplasm or cytosol] + 4 Ferrocytochrome c [cytoplasm or cytosol] -> 4 H+ [extracellular or Extraorganism] + 2 H2O [cytoplasm or cytosol] + 4 Ferricytochrome c [cytoplasm or cytosol]. Cytochrome-c oxidase, encoded by (BCAL0785 or BCAM2674) and (BCAL0784 or BCAM2675).
- ATP + D-Fructose 1-phosphate -> H+ + ADP + D-Fructose 1,6-bisphosphate in the cytoplasm or cytosol. fructose-1-phosphate kinase (EC 2.7.1.56), encoded by BCAM0311.
- ATP [cytoplasm or cytosol] + H2O [cytoplasm or cytosol] + L-Carnitine [extracellular or Extraorganism] -> H+ [cytoplasm or cytosol] + ADP [cytoplasm or cytosol] + Orthophosphate [cytoplasm or cytosol] + L-Carnitine [cytoplasm or cytosol]. L-carnitine transport via ABC system, encoded by (BCAM2295 or BCAM2312 or BCAM2317 or BCAM2407 or BCAS0702) and (BCAM2409) and (BCAM2410).
- ATP + 2,3-Dihydroxybenzoate -> Diphosphate + (2,3-Dihydroxybenzoyl)adenylate in the cytoplasm or cytosol. ATP:2,3-dihydroxybenzoate adenylyltransferase (EC 2.7.7.58), encoded by BCAL1159.
- ATP [cytoplasm or cytosol] + H2O [cytoplasm or cytosol] + Nitrate [extracellular or Extraorganism] -> H+ [cytoplasm or cytosol] + ADP [cytoplasm or cytosol] + Orthophosphate [cytoplasm or cytosol] + Nitrate [cytoplasm or cytosol]. Nitrate ABC transport, encoded by (BCAS0347) and (BCAS0348) and (BCAS0349).
- 2 H+ [cytoplasm or cytosol] + Ubiquinol-8 [cytoplasm or cytosol] + Nitrate [cytoplasm or cytosol] -> 2 H+ [extracellular or Extraorganism] + Nitrite [cytoplasm or cytosol] + H2O [cytoplasm or cytosol] + Ubiquinone-8 [cytoplasm or cytosol]. Nitrate reductase (Ubiquinol-8) (EC 1.7.99.4), encoded by BCAM1683.
- ATP [cytoplasm or cytosol] + H2O [cytoplasm or cytosol] + 4-Hydroxy-L-proline [extracellular or Extraorganism] -> H+ [cytoplasm or cytosol] + ADP [cytoplasm or cytosol] + Orthophosphate [cytoplasm or cytosol] + 4-Hydroxy-L-proline [cytoplasm or cytosol]. Hydroxy-L-proline transport via ABC, encoded by (BCAS0574) and (BCAS0575) and (BCAS0577).
- NAD+ + 4-Hydroxy-L-proline -> H+ + NADH + L-1-Pyrroline-3-hydroxy-5-carboxylate in the cytoplasm or cytosol. 4-Hydroxy-L-proline:NAD+ 5-oxidoreductase (EC 1.5.1.2), encoded by BCAL3292.
- NAD+ + 2 H2O + L-1-Pyrroline-3-hydroxy-5-carboxylate -> H+ + NADH + L-erythro-4-Hydroxyglutamate in the cytoplasm or cytosol. L-1-Pyrroline-3-hydroxy-5-carboxylate:NAD+ oxidoreductase (EC 1.5.1.12), encoded by BCAL0042.
- Sodium [extracellular or Extraorganism] + L-Proline [extracellular or Extraorganism] -> Sodium [cytoplasm or cytosol] + L-Proline [cytoplasm or cytosol]. PROt4, Na+/Proline-L symporter, encoded by (BCAL2435) or (BCAS0095).
- H2O + Cytidine -> NH3 + Uridine in the cytoplasm or cytosol. Cytidine aminohydrolase (EC 3.5.4.5), encoded by BCAS0728.
- ATP + 4-Amino-5-hydroxymethyl-2-methylpyrimidine -> H+ + ADP + 4-Amino-2-methyl-5-phosphomethylpyrimidine in the cytoplasm or cytosol. ATP:4-amino-5-hydroxymethyl-2-methylpyrimidine 5-phosphotransferase (EC 2.7.4.7), encoded by (BCAL2112) or (BCAL3145).
- ATP + 4-Amino-2-methyl-5-phosphomethylpyrimidine -> ADP + 2-Methyl-4-amino-5-hydroxymethylpyrimidine diphosphate in the cytoplasm or cytosol. ATP:4-amino-2-methyl-5-phosphomethylpyrimidine phosphotransferase (EC 2.7.4.7), encoded by (BCAL2112) or (BCAL3145).
- H+ + 2-Methyl-4-amino-5-hydroxymethylpyrimidine diphosphate + 4-Methyl-5-(2-phosphoethyl)-thiazole -> Diphosphate + Thiamin monophosphate in the cytoplasm or cytosol. 2-Methyl-4-amino-5-hydroxymethylpyrimidine-diphosphate:4-methyl-5-(2-phosphoethyl)-thiazole2-methyl-4-aminopyridine-5-methenyltransferase (EC 2.5.1.3), encoded by (BCAM0882) or (BCAL0300).
- NAD+ + ATP -> H+ + ADP + NADP+ in the cytoplasm or cytosol. ATP:NAD+ 2'-phosphotransferase (EC 2.7.1.23), encoded by BCAL3276.
- ATP + L-Homoserine -> H+ + ADP + O-Phospho-L-homoserine in the cytoplasm or cytosol. ATP:L-homoserine O-phosphotransferase (EC 2.7.1.39), encoded by BCAM0899.
- H2O + O-Phospho-L-homoserine -> Orthophosphate + L-Threonine in the cytoplasm or cytosol. O-Phospho-L-homoserine phospho-lyase (adding water) (EC 4.2.3.1), encoded by BCAL1925.
- N-(5-Phospho-D-ribosyl)anthranilate -> 1-(2-Carboxyphenylamino)-1'-deoxy-D-ribulose 5'-phosphate in the cytoplasm or cytosol. N-(5-Phospho-beta-D-ribosyl)anthranilate ketol-isomerase (EC 5.3.1.24), encoded by BCAM0990.
- H+ + 1-(2-Carboxyphenylamino)-1'-deoxy-D-ribulose 5'-phosphate -> H2O + CO2 + Indoleglycerol phosphate in the cytoplasm or cytosol. 1-(2-Carboxyphenylamino)-1-deoxy-D-ribulose-5-phosphatecarboxy-lyase(cyclizing) (EC 4.1.1.48), encoded by BCAL0396.
- 2,5-Dihydro-5-oxofuran-2-acetate -> 2-Oxo-2,3-dihydrofuran-5-acetate in the cytoplasm or cytosol. 2-Oxo-2,5-dihydrofuran-5-acetate delta3-delat2-isomerase (EC 5.3.3.4), encoded by BCAM0803.
- H2O + 2-Oxo-2,3-dihydrofuran-5-acetate -> H+ + 3-Oxoadipate in the cytoplasm or cytosol. 4-Carboxymethylbut-3-en-4-olide enol-lactonohydrolase (EC 3.1.1.24), encoded by BCAM0061.
- ATP [cytoplasm or cytosol] + H2O [cytoplasm or cytosol] + Sulfate [extracellular or Extraorganism] -> H+ [cytoplasm or cytosol] + ADP [cytoplasm or cytosol] + Orthophosphate [cytoplasm or cytosol] + Sulfate [cytoplasm or cytosol]. SULabc, Sulfate transport via ABC system, encoded by (BCAL1655) and (BCAL1653) and (BCAL1654) and (BCAL1652 or BCAL0645).
- H+ + ATP + Sulfate -> Diphosphate + Adenylylsulfate in the cytoplasm or cytosol. ATP:sulfate adenylyltransferase (EC 2.7.7.4), encoded by (BCAL2260) or (BCAL2681 and BCAL2682) or (BCAL2259).
- ATP + Adenylylsulfate -> H+ + ADP + 3'-Phosphoadenylyl sulfate in the cytoplasm or cytosol. ATP:adenylylsulfate 3'-phosphotransferase (EC 2.7.1.25), encoded by (BCAL2260) or (BCAL3216).
- Dihydrolipoamide + 2-Methylbutanoyl-CoA -> CoA + S-(2-Methylbutanoyl)-dihydrolipoamide in the cytoplasm or cytosol. Dihydrolipoyl transacylase (EC 2.3.1.168), encoded by BCAL1214.
- ADP [cytoplasm or cytosol] + 4 H+ [extracellular or Extraorganism] + Orthophosphate [cytoplasm or cytosol] -> 3 H+ [cytoplasm or cytosol] + ATP [cytoplasm or cytosol] + H2O [cytoplasm or cytosol]. ATP synthase (four protons for one ATP) (EC 3.6.3.14), encoded by (BCAL0030) and (BCAL0031) and (BCAL0032) and (BCAL0034) and (BCAL0037) and (BCAL0036) and (BCAL0035) and (BCAL0033).
- H+ + Orotidine 5'-phosphate -> CO2 + UMP in the cytoplasm or cytosol. Orotidine-5'-phosphate carboxy-lyase (EC 4.1.1.23), encoded by BCAL3400.
- Ubiquinol-8 [cytoplasm or cytosol] + 2 Ferricytochrome [cytoplasm or cytosol] -> 2 H+ [extracellular or Extraorganism] + Ubiquinone-8 [cytoplasm or cytosol] + 2 Ferrocytochrome [cytoplasm or cytosol]. ubiquinol--cytochrome c reductase, encoded by (BCAL0328) and (BCAL0329) and (BCAL0330).
- H2O + Cytosine -> NH3 + Uracil in the cytoplasm or cytosol. Cytosine aminohydrolase (EC 3.5.4.1), encoded by BCAM1457.
- 3-Methylbutanoyl-CoA + FAD -> FADH2 + 3-Methylcrotonyl-CoA in the cytoplasm or cytosol. isovaleryl-coA dehydrogenase (EC 1.3.8.4), encoded by BCAM2433.
- 2 H2O2 -> Oxygen + 2 H2O in the cytoplasm or cytosol. Hydorogen-peroxide:hydrogen-peroxide oxidoreductase (EC 1.11.1.6), encoded by (BCAM0181) or (BCAL3477 and BCAM0931 and BCAM2107) or (BCAL3299).
- AMP + H2O -> Orthophosphate + Adenosine in the cytoplasm or cytosol. Adenosine 5'-monophosphate phosphohydrolase (EC 3.1.3.5), encoded by (BCAL1895) or (BCAM0366).
- ATP [cytoplasm or cytosol] + H2O [cytoplasm or cytosol] + L-Cysteine [extracellular or Extraorganism] -> H+ [cytoplasm or cytosol] + ADP [cytoplasm or cytosol] + Orthophosphate [cytoplasm or cytosol] + L-Cysteine [cytoplasm or cytosol]. CYSabc, L-Cysteine transport via ABC system, encoded by (BCAL1609) and (BCAL1610).
- (6R)-6-(L-erythro-1,2-Dihydroxypropyl)-5,6,7,8-tetrahydro-4a-hydroxypterin -> H2O + (6R)-6-(L-erythro-1,2-Dihydroxypropyl)-7,8-dihydro-6H-pterin in the cytoplasm or cytosol. 4a-hydroxytetrahydrobiopterin hydro-lyase (EC 4.2.1.96), encoded by BCAL0009.
- 4-Amino-5-hydroxymethyl-2-methylpyrimidine -> Aminoimidazole ribotide in the cytoplasm or cytosol. Thiamine biosynthesis, encoded by BCAL1104.
- H+ + ATP + D-Glucose 1-phosphate -> Diphosphate + ADPglucose in the cytoplasm or cytosol. ATP:alpha-D-glucose-1-phosphate adenyltransferase (EC 2.7.7.27), encoded by BCAL2388.
- ADPglucose -> H+ + ADP + Glycogen in the cytoplasm or cytosol. glycogen synthase (ADPGlc) (EC 2.4.1.21), encoded by BCAM0683.
- H+ [extracellular or Extraorganism] + L-Aspartate [extracellular or Extraorganism] -> H+ [cytoplasm or cytosol] + L-Aspartate [cytoplasm or cytosol]. L-aspartate transport in via proton symport, encoded by (BCAS0241) or (BCAM1954) or (BCAS0259) or (BCAM0086).
- 3 H+ [cytoplasm or cytosol] + NADH [cytoplasm or cytosol] + Ubiquinone-8 [cytoplasm or cytosol] -> NAD+ [cytoplasm or cytosol] + 2 H+ [extracellular or Extraorganism] + Ubiquinol-8 [cytoplasm or cytosol]. NADH dehydrogenase (ubiquinone-8: 2 protons) (EC 1.6.5.3), encoded by (BCAL2344) and (BCAL2343) and (BCAL2342) and (BCAL2341) and (BCAL2339) and (BCAL2337) and (BCAL2335) and (BCAL2334) and (BCAL2333) and (BCAL2332) and (BCAL2331) and (BCAL2338) and (BCAL2336).
- Dihydrolipoamide + 2-Methylpropanoyl-CoA -> CoA + S-(2-Methylpropanoyl)-dihydrolipoamide in the cytoplasm or cytosol. Dihydrolipoyl transacylase (EC 2.3.1.168), encoded by BCAL1214.
- H+ [cytoplasm or cytosol] + ATP [cytoplasm or cytosol] + H2O [cytoplasm or cytosol] + Potassium [extracellular or Extraorganism] -> ADP [cytoplasm or cytosol] + 2 H+ [extracellular or Extraorganism] + Orthophosphate [cytoplasm or cytosol] + Potassium [cytoplasm or cytosol]. H+/K+-exchanging ATPase (EC 3.6.3.10), encoded by (BCAL2381) and (BCAL2382) and (BCAL2383).
- ATP [cytoplasm or cytosol] + H2O [cytoplasm or cytosol] + Spermidine [extracellular or Extraorganism] -> H+ [cytoplasm or cytosol] + ADP [cytoplasm or cytosol] + Orthophosphate [cytoplasm or cytosol] + Spermidine [cytoplasm or cytosol]. SPMDabc, Spermidine transport via ABC system, encoded by (BCAM0952) and (BCAM0953) and (BCAM0954) and (BCAM0955).
- H+ [extracellular or Extraorganism] + Shikimate [extracellular or Extraorganism] -> H+ [cytoplasm or cytosol] + Shikimate [cytoplasm or cytosol]. Shikimate transporter via proton, encoded by BCAM1521.
- ATP + Shikimate -> H+ + ADP + Shikimate 3-phosphate in the cytoplasm or cytosol. ATP:shikimate 3-phosphotransferase (EC 2.7.1.71), encoded by BCAL0279.
- Sodium [extracellular or Extraorganism] + Malonate [extracellular or Extraorganism] -> Sodium [cytoplasm or cytosol] + Malonate [cytoplasm or cytosol]. malonate transport, encoded by (BCAL1238) and (BCAL1239).
- H+ + Malonate -> CO2 + Acetate in the cytoplasm or cytosol. malonate decarboxylase, encoded by (BCAL1240) and (BCAL1241) and (BCAL1242) and (BCAL1243).
- ATP [cytoplasm or cytosol] + H2O [cytoplasm or cytosol] + Orthophosphate [extracellular or Extraorganism] -> H+ [cytoplasm or cytosol] + ADP [cytoplasm or cytosol] + 2 Orthophosphate [cytoplasm or cytosol]. phosphate transport via ABC system, encoded by (BCAL1272) and (BCAL1273) and (BCAL1271) and (BCAL1270).
- Oxygen + (S)-Dihydroorotate -> H2O2 + Orotate in the cytoplasm or cytosol. (S)-Dihydroorotate:oxygen oxidoreductase (EC 1.3.3.1), encoded by BCAL1611.
- ATP [cytoplasm or cytosol] + H2O [cytoplasm or cytosol] + Putrescine [extracellular or Extraorganism] -> H+ [cytoplasm or cytosol] + ADP [cytoplasm or cytosol] + Orthophosphate [cytoplasm or cytosol] + Putrescine [cytoplasm or cytosol]. putrescine transport via ABC system, encoded by (BCAL0597 or BCAL1823) and (BCAL0595 or BCAL1821) and (BCAL0598 or BCAL1824) and (BCAL1822 or BCAL0596).
- ATP + D-Glycerate -> H+ + ADP + 3-Phospho-D-glycerate in the cytoplasm or cytosol. ATP:(R)-glycerate 3-phosphotransferase (EC 2.7.1.31), encoded by BCAL1998.
- NAD+ + CoA + 2-Methyl-3-oxopropanoate -> NADH + CO2 + Propanoyl-CoA in the cytoplasm or cytosol. 2-Methyl-3-oxopropanoate:NAD+ oxidoreductase (CoA-propanoylating) (EC 1.2.1.27), encoded by (BCAM1442) or (BCAM1151) or (BCAL1439) or (BCAM2194).
- ATP + Pantetheine -> H+ + ADP + Pantetheine 4'-phosphate in the cytoplasm or cytosol. ATP:pantothenate 4'-phosphotransferase (EC 2.7.1.33), encoded by BCAL0693.
- AMP + H2O -> Adenine + D-Ribose 5-phosphate in the cytoplasm or cytosol. AMP phosphoribohydrolase (EC 3.2.2.4), encoded by BCAM0901.
- (R)-2,3-Dihydroxy-3-methylbutanoate -> H2O + 3-Methyl-2-oxobutanoate in the cytoplasm or cytosol. (R)-2,3-Dihydroxy-3-methylbutanoate hydro-lyase (EC 4.2.1.9), encoded by (BCAM2801) or (BCAL2672) or (BCAM1262) or (BCAS0372).
- ATP [cytoplasm or cytosol] + H2O [cytoplasm or cytosol] + peptide [extracellular or Extraorganism] -> H+ [cytoplasm or cytosol] + ADP [cytoplasm or cytosol] + Orthophosphate [cytoplasm or cytosol] + peptide [cytoplasm or cytosol]. peptide transport in via ABC transport, encoded by (BCAM2728) and (BCAM2727) and (BCAM2726) and (BCAM2725) and (BCAM2724).
- ATP [cytoplasm or cytosol] + H2O [cytoplasm or cytosol] + Iron [extracellular or Extraorganism] -> H+ [cytoplasm or cytosol] + ADP [cytoplasm or cytosol] + Orthophosphate [cytoplasm or cytosol] + Iron [cytoplasm or cytosol]. iron (II) transport via ABC system, encoded by (BCAL2813) and (BCAL2815) and (BCAL2814).
- CoA + 2-Methylacetoacetyl-CoA -> Acetyl-CoA + Propanoyl-CoA in the cytoplasm or cytosol. Propanoyl-CoA:acetyl-CoA C-acyltransferase (R) (EC 2.3.1.9), encoded by (BCAL1862) or (BCAL1977) or (BCAL0886) or (BCAL0407).
- ATP [cytoplasm or cytosol] + H2O [cytoplasm or cytosol] + L-Alanine [extracellular or Extraorganism] -> H+ [cytoplasm or cytosol] + ADP [cytoplasm or cytosol] + Orthophosphate [cytoplasm or cytosol] + L-Alanine [cytoplasm or cytosol]. L-alanine transport via ABC system, encoded by (BCAL0018 or BCAL0021 or BCAL1421 or BCAL2708 or BCAL3099 or BCAM0260 or BCAM2250 or BCAS0141) and (BCAM2248) and (BCAL0017 or BCAL0020 or BCAL0043 or BCAL0151 or BCAL1045 or BCAL2350 or BCAL2687 or BCAL3098 or BCAM0178 or BCAM0264 or BCAM0508 or BCAM0610 or BCAM1219 or BCAM1311 or BCAM2251 or BCAS0140) and (BCAL0016 or BCAL0023 or BCAL1424 or BCAL2705 or BCAL3102 or BCAM0263 or BCAM0613 or BCAM2247 or BCAS0144) and (BCAL0019 or BCAL0022 or BCAL1422 or BCAL2707 or BCAL3100 or BCAM0261).
- H+ + 2,5-Dihydro-5-oxofuran-2-acetate -> cis,cis-Muconate in the cytoplasm or cytosol. 2,5-Dihydro-5-oxofuran-2-acetate lyase (decyclizing) (EC 5.5.1.1), encoded by BCAS0498.
- H+ + ATP + alpha-D-Glucose -> ADP + D-Glucose 6-phosphate in the cytoplasm or cytosol. ATP:D-glucose 6-phosphotransferase (EC 2.7.1.2), encoded by BCAL3044.
- ATP [cytoplasm or cytosol] + H2O [cytoplasm or cytosol] + L-Glutamate [extracellular or Extraorganism] -> H+ [cytoplasm or cytosol] + ADP [cytoplasm or cytosol] + L-Glutamate [cytoplasm or cytosol] + Orthophosphate [cytoplasm or cytosol]. L-Glutamate transport via ABC system, encoded by (BCAL2247 or BCAL3358) and (BCAL3356) and (BCAL3357) and (BCAM1563 or BCAM1469 or BCAS0574).
- H2O + 2-Oxohept-3-enedioate -> 2,4-Dihydroxyhept-2-enedioate in the cytoplasm or cytosol. 2-Oxohept-3-enedioate hydro-lyases (EC 4.2.1.-), encoded by BCAL1371.
- 2,4-Dihydroxyhept-2-enedioate -> Pyruvate + Succinate semialdehyde in the cytoplasm or cytosol. Hydroxyheptandioate succinate semialdehyde-lyase (EC 4.1.2.-), no gene assigned.
- ATP [cytoplasm or cytosol] + H2O [cytoplasm or cytosol] + L-Valine [extracellular or Extraorganism] -> H+ [cytoplasm or cytosol] + ADP [cytoplasm or cytosol] + L-Valine [cytoplasm or cytosol] + Orthophosphate [cytoplasm or cytosol]. VALabc, L-Valine transport via ABC system, encoded by (BCAL0018 or BCAL0021 or BCAL1421 or BCAL2708 or BCAL3099 or BCAM0260 or BCAM2250 or BCAS0141) and (BCAM2248) and (BCAL0017 or BCAL0020 or BCAL0043 or BCAL0151 or BCAL1045 or BCAL2350 or BCAL2687 or BCAL3098 or CAM0178 or BCAM0264 or BCAM0508 or BCAM0610 or BCAM1219 or BCAM1311 or BCAM2251 or BCAS0140) and (BCAL0016 or BCAL0023 or BCAL1424 or BCAL2705 or BCAL3102 or BCAM0263 or BCAM0613 or BCAM2247 or BCAS0144) and (BCAL0019 or BCAL0022 or BCAL1422 or BCAL2707 or BCAL3100 or BCAM0261).
- H2O + L-Valine + NADP+ -> 3-Methyl-2-oxobutanoate + NADPH + NH3 in the cytoplasm or cytosol. L-Valine:NADP+ oxidoreductase (deaminating) (EC 1.4.1.8), no gene assigned.
- H+ [cytoplasm or cytosol] + Cl- [extracellular or Extraorganism] -> H+ [extracellular or Extraorganism] + Cl [cytoplasm or cytosol]. Chloride transport via proton antiprot (2:1), encoded by (BCAM1725) or (BCAM1458) or (BCAM0827) or (BCAM3023) or (BCAL1809).
- H2O + dCMP -> Orthophosphate + Deoxycytidine in the cytoplasm or cytosol. 2'-Deoxycytidine 5'-monophosphate phosphohydrolase (EC 3.1.3.5), encoded by (BCAL1895) or (BCAM0366).
- H2O + Deoxycytidine -> NH3 + Deoxyuridine in the cytoplasm or cytosol. Deoxycytidine aminohydrolase (EC 3.5.4.5), encoded by BCAS0728.
- ATP + GTP -> H+ + AMP + Guanosine 3'-diphosphate 5'-triphosphate in the cytoplasm or cytosol. ATP:GTP 3'-pyrophosphotransferase (EC 2.7.6.5), encoded by BCAL1480.
- H2O + Guanosine 3'-diphosphate 5'-triphosphate -> H+ + Orthophosphate + Guanosine 3',5'-bis(diphosphate) in the cytoplasm or cytosol. Guanosine 3'-diphosphate 5'-triphosphate 5'-phosphohydrolase (EC 3.6.1.40), encoded by BCAL1278.
- H2O + Guanosine 3',5'-bis(diphosphate) -> Diphosphate + GDP in the cytoplasm or cytosol. Guanosine-3',5'-bis(diphosphate) 3'-pyrophosphohydrolase (EC 3.1.7.2), encoded by BCAL3010.
- ATP [cytoplasm or cytosol] + H2O [cytoplasm or cytosol] + Succinate [extracellular or Extraorganism] -> H+ [cytoplasm or cytosol] + ADP [cytoplasm or cytosol] + Orthophosphate [cytoplasm or cytosol] + Succinate [cytoplasm or cytosol]. SUCCabc, Succinate transport via ABC system, encoded by (BCAS0179) and (BCAM1718).
- 2 H+ + H2O2 + 2 Ferrocytochrome c -> 2 H2O + 2 Ferricytochrome c in the cytoplasm or cytosol. cytochrome-c peroxidase (EC 1.11.1.5), encoded by (BCAL1410) or (BCAM1473).
- ATP [cytoplasm or cytosol] + H2O [cytoplasm or cytosol] + L-Proline [extracellular or Extraorganism] -> H+ [cytoplasm or cytosol] + ADP [cytoplasm or cytosol] + Orthophosphate [cytoplasm or cytosol] + L-Proline [cytoplasm or cytosol]. L-proline transport via ABC system, encoded by (BCAM2295 or BCAM2312 or BCAM2317 or BCAM2407 or BCAS0702) and (BCAM2409) and (BCAM2410).
- 2 H+ [extracellular or Extraorganism] + L-Aspartate [extracellular or Extraorganism] -> 2 H+ [cytoplasm or cytosol] + L-Aspartate [cytoplasm or cytosol]. Aspartate transport via proton symport (2 H), encoded by (BCAL0722) or (BCAL3381) or (BCAS0401).
- H+ [extracellular or Extraorganism] + L-Phenylalanine [extracellular or Extraorganism] -> H+ [cytoplasm or cytosol] + L-Phenylalanine [cytoplasm or cytosol]. PHEt2r, L-Phenylalanine reversible transport via proton symport, encoded by BCAM1477.
- H+ [extracellular or Extraorganism] + 4-Aminobutanoate [extracellular or Extraorganism] -> H+ [cytoplasm or cytosol] + 4-Aminobutanoate [cytoplasm or cytosol]. ABUTt2, 4-Aminobutyrate transport in via proton symport, encoded by BCAM1173.
- Sodium [extracellular or Extraorganism] + 4-Hydroxy-L-proline [extracellular or Extraorganism] -> Sodium [cytoplasm or cytosol] + 4-Hydroxy-L-proline [cytoplasm or cytosol]. L-Hydroxyproline transport via sodium, encoded by BCAM0086.
- Nickel [cytoplasm or cytosol] <-> Nickel [extracellular or Extraorganism]. nickel transport in/out via permease (no H+), encoded by BCAL2740.
- ATP [cytoplasm or cytosol] + H2O [cytoplasm or cytosol] + Nickel [extracellular or Extraorganism] -> H+ [cytoplasm or cytosol] + ADP [cytoplasm or cytosol] + Orthophosphate [cytoplasm or cytosol] + Nickel [cytoplasm or cytosol]. nickel transport via ABC system, encoded by (BCAL1779 or BCAL2129 or BCAM1292 or BCAM1773 or BCAS0391 or BCAS0451) and (BCAL1781 or BCAL2123 or BCAM1294 or BCAM1771 or BCAS0389 or BCAS0449) and (BCAL1780 or BCAL2130 or BCAM1295 or BCAM1772 or BCAS0390) and (BCAL1782 or BCAL2132 or BCAM1293 or BCAM1770 or BCAS0388 or BCAS0448).
- Magnesium [cytoplasm or cytosol] <-> Magnesium [extracellular or Extraorganism]. magnesium transport in/out via permease (no H+), encoded by (BCAL0354) or (BCAL1793).
- ATP [cytoplasm or cytosol] + H2O [cytoplasm or cytosol] + Magnesium [extracellular or Extraorganism] -> H+ [cytoplasm or cytosol] + ADP [cytoplasm or cytosol] + Orthophosphate [cytoplasm or cytosol] + Magnesium [cytoplasm or cytosol]. magnesium transport via ABC system irreversible (EC 3.6.3.2), encoded by BCAM1745.
- H+ [extracellular or Extraorganism] + Citrate [extracellular or Extraorganism] + Magnesium [extracellular or Extraorganism] -> H+ [cytoplasm or cytosol] + Citrate [cytoplasm or cytosol] + Magnesium [cytoplasm or cytosol]. citrate transport in via Mg complex, encoded by (BCAL1377) or (BCAL1719).
Boundary reactions, extracellular or Extraorganism, leaves the system: L-Alanine; L-Histidine; 5-Oxoproline; 2-Dehydro-3-deoxy-D-gluconate; Fumarate; L-Phenylalanine; 2-Oxoglutarate; D-Glucarate; Succinate; Ferrichrome; (R)-3-Hydroxybutanoate; Cobalt; cis-Aconitate; (R)-Lactate; cis-2-Dodecenoic acid; L-Lysine; Putrescine; D-Gluconic acid; 2-heptyl-4-quinolone; L-Serine; Citrate; Nitrite; Propanoate; D-Glucose 6-phosphate; Quinate; Uridine; myo-Inositol; BCJ_acolipa; L-Cysteine; N-Hexanoyl-L-homoserine lactone; L-Arginine; Glycerol; Cl-; L-Isoleucine; Nickel; Spermidine; L-Methionine; L-Asparagine; L-Leucine; Cadmium; D-Galactose; Copper; Glycolaldehyde; L-Ornithine; CO2; Formate; 4-Aminobutanoate; alpha,alpha-Trehalose; Nitrate; D-Galactonate; N-Octanoyl-L-homoserine lactone; Fe-enterobactin; Thymidine; Malonate; peptide; (S)-Malate; Acetate; L-Tyrosine; L-Carnitine; L-Glutamine; L-Threonine; 5'-Methylthioadenosine; L-Proline; L-Aspartate; Succinamic Acid; H+; Sucrose; 4-Hydroxy-L-proline; L-Lactate; Glycine; Calcium; L-Tryptophan; L-Glutamate; Shikimate; Taurine; N-Acetyl-D-glucosamine; L-Valine.
Boundary reactions, extracellular or Extraorganism, both ways: Orthophosphate; Thiamin; H2O; Magnesium; Sodium; NH4+; D-Glucose; Sulfate; Iron; Potassium; Oxygen.
Boundary reactions, cytoplasm or cytosol, both ways: Power; H+.
Boundary reactions, cytoplasm or cytosol, leaves the system: Orthophosphate; Biomass_BCJ.

Subsystem: Exchange